N-Glycan biosynthesis in an organism or community that the file does not name
Subsystem of curated_model_2017_09_19_15:14:12 (gulermalaria/iPfal17_curation), a genome-scale metabolic model of an organism or community that the file does not name. It holds 6 reactions and 6 genes.
The model file names no subsystems; reactions are grouped by the subsystem or pathway that their identifiers have in BiGG, VMH, KEGG or MetaCyc, so a group may be only a fragment of its pathway.

1. dolichyl-diphosphooligosaccharide-protein glycotransferase
   rotein-linke + 0.1 alpha-D-Glucosyl)3-(alpha-D-mannosyl)8-beta-D-mannosyl-diacetylchitobiosyldiphosphodolichol => 0.1 Dolichol diphosphate + alpha-D-Glucosyl)3-(alpha-D-mannosyl)8-beta-D-mannosyl-diacetylchitobiosyl-L-asparagine + H  (cytoplasm)
   Genes: PF11_0173 or PFI0960w

2. Dolichyl-diphosphate phosphohydrolase, EC 3.6.1.43
   0.1 Dolichol diphosphate + H2O => 0.1 Dolichol_phosphate + H + Phosphate  (cytoplasm)
   Genes: MAL8P1_202

3. UDP-GlcNAc:dolichyl-phosphate N-acetylglucosaminephosphotransferase
   0.1 Dolichol_phosphate + UDP N acetyl D glucosamine => 0.1 N-Acetyl-D-glucosaminyldiphosphodolichol, human liver homolog + UMP  (cytoplasm)
   Genes: PFC0935c

4. Dolichyl-phosphate beta-D-mannosyltransferase
   Dolichol_phosphate + GDP D mannose => Dolichyl phosphate D-mannose + GDP  (cytoplasm)
   Genes: PF11_0427

5. Dolichyl-phosphate-mannose-glycolipid alpha-mannosyltransferase (doldpglcnacglcnacman(manman)manmanman)
   0.1 Dolichyl phosphate D-mannose + 0.1 alpha-D-Mannosyl)4-beta-D-mannosyl-diacetylchitobiosyldiphosphodolichol => 0.1 Dolichol_phosphate + H + 0.1 alpha-D-Mannosyl)5-beta-D-mannosyl-diacetylchitobiosyldiphosphodolichol  (cytoplasm)
   Genes: MAL13P1_210

6. Dolichyl-phosphate-mannose-glycolipid alpha-mannosyltransferase (doldpglcnacglcnacman(man(man)manman)manmanman)
   0.1 Dolichyl phosphate D-mannose + 0.1 alpha-D-Mannosyl)5-beta-D-mannosyl-diacetylchitobiosyldiphosphodolichol => 0.1 Dolichol_phosphate + H + 0.1 alpha-D-Mannosyl)6-beta-D-mannosyl-diacetylchitobiosyldiphosphodolichol  (cytoplasm)
   Genes: MAL13P1_210